Fatty acid activation in Arthrobacter crystallopoietes DSM 20117
Subsystem of EMBL GEMs Arthrobacter crystallopoietes DSM 20117, a genome-scale metabolic model of Arthrobacter crystallopoietes DSM 20117. It holds 3 reactions and 6 genes.
The model file names no subsystems; reactions are grouped by the subsystem or pathway that their identifiers have in BiGG, VMH, KEGG or MetaCyc, so a group may be only a fragment of its pathway.

1. Fatty acid  CoA ligase  hexadecanoate (FACOAL160), EC 6.2.1.3
   ATP + CoA + Hexadecanoate (n-C16:0) => AMP + Palmitoyl-CoA (n-C16:0CoA) + Diphosphate  (cytosol)
   Genes: WP_074699204.1 or WP_074700359.1 or WP_074700503.1 or WP_074700724.1 or WP_074700903.1 or WP_074702623.1

2. Fatty acid  CoA ligase  hexadecenoate (FACOAL161)
   ATP + CoA + Hexadecenoate (n-C16:1) => AMP + Hexadecenoyl-CoA (n-C16:1CoA) + Diphosphate  (cytosol)
   Genes: WP_074700359.1 or WP_074700724.1 or WP_074700903.1

3. Fatty acid  CoA ligase  octadecenoate (FACOAL181)
   ATP + CoA + Octadecenoate (n-C18:1) => AMP + Octadecenoyl-CoA (n-C18:1CoA) + Diphosphate  (cytosol)
   Genes: WP_074700359.1 or WP_074700724.1 or WP_074700903.1